A KEGG organism pathway
Organism: Vibrio cholerae O1 M66-2 (Prokaryotes > Bacteria > other Gammaproteobacteria > Vibrio)
The steps and any description are KEGG's general ones. This genome's genes are matched to them by orthology.

Reactions
* L-Leucine <=> 4-Methyl-2-oxopentanoate. L-Leucine + 2-Oxoglutarate <=> 4-Methyl-2-oxopentanoate + L-Glutamate (R01090, EC 2.6.1.42). Catalysed by branched-chain amino acid aminotransferase: ilvE (VCM66_0029).
* Enzyme N6-(dihydrolipoyl)lysine => Enzyme N6-(lipoyl)lysine. Enzyme N6-(dihydrolipoyl)lysine + NAD+ <=> Enzyme N6-(lipoyl)lysine + NADH + H+ (R07618, EC 1.8.1.4). Catalysed by dihydrolipoyl dehydrogenase: VCM66_2558, lpdA (VCM66_2335).
* 2-Methylbut-2-enoyl-CoA => (2S,3S)-3-Hydroxy-2-methylbutanoyl-CoA. (2S,3S)-3-Hydroxy-2-methylbutanoyl-CoA <=> 2-Methylbut-2-enoyl-CoA + H2O (R04204, EC 4.2.1.17). Catalysed by 3-hydroxyacyl-CoA dehydrogenase / enoyl-CoA hydratase / 3-hydroxybutyryl-CoA epimerase: yfcX (VCM66_1002); 3-hydroxyacyl-CoA dehydrogenase / enoyl-CoA hydratase / 3-hydroxybutyryl-CoA epimerase / enoyl-CoA isomerase: fadB (VCM66_2678).
* (2S,3S)-3-Hydroxy-2-methylbutanoyl-CoA <=> 2-Methylacetoacetyl-CoA. (2S,3S)-3-Hydroxy-2-methylbutanoyl-CoA + NAD+ <=> 2-Methylacetoacetyl-CoA + NADH + H+ (R04203, EC 1.1.1.35). Catalysed by 3-hydroxyacyl-CoA dehydrogenase / enoyl-CoA hydratase / 3-hydroxybutyryl-CoA epimerase: yfcX; 3-hydroxyacyl-CoA dehydrogenase / enoyl-CoA hydratase / 3-hydroxybutyryl-CoA epimerase / enoyl-CoA isomerase: fadB.
* 2-Methylacetoacetyl-CoA => Propanoyl-CoA + Acetyl-CoA. Propanoyl-CoA + Acetyl-CoA <=> CoA + 2-Methylacetoacetyl-CoA (R00927, EC 2.3.1.16). Catalysed by acetyl-CoA acyltransferase: hadHB (VCM66_1001), fadA (VCM66_2679).
* Acetyl-CoA <=> Acetoacetyl-CoA. 2 Acetyl-CoA <=> CoA + Acetoacetyl-CoA (R00238, EC 2.3.1.16, 2.3.1.9). Catalysed by acetyl-CoA C-acetyltransferase: VCM66_A0648; acetyl-CoA acyltransferase: hadHB, fadA.
* 2-Methylprop-2-enoyl-CoA => (S)-3-Hydroxyisobutyryl-CoA. 2-Methylprop-2-enoyl-CoA + H2O <=> (S)-3-Hydroxyisobutyryl-CoA (R04224, EC 4.2.1.17). Catalysed by 3-hydroxyacyl-CoA dehydrogenase / enoyl-CoA hydratase / 3-hydroxybutyryl-CoA epimerase: yfcX; 3-hydroxyacyl-CoA dehydrogenase / enoyl-CoA hydratase / 3-hydroxybutyryl-CoA epimerase / enoyl-CoA isomerase: fadB.
* (S)-3-Hydroxyisobutyrate <=> (S)-Methylmalonate semialdehyde. (S)-3-Hydroxyisobutyrate + NAD+ <=> (S)-Methylmalonate semialdehyde + NADH + H+ (R05066, EC 1.1.1.31). Catalysed by 3-hydroxyisobutyrate dehydrogenase: VCM66_A0007.
* (S)-Methylmalonate semialdehyde => Methylmalonate. (S)-Methylmalonate semialdehyde + NAD+ + H2O <=> Methylmalonate + NADH + H+ (R03869, EC 1.2.1.3). Catalysed by aldehyde dehydrogenase (NAD+): aldA-1 (VCM66_0777).
* 3-Methylcrotonyl-CoA <=> 3-Hydroxyisovaleryl-CoA. 3-Hydroxyisovaleryl-CoA <=> 3-Methylcrotonyl-CoA + H2O (R04137, EC 4.2.1.17). Catalysed by 3-hydroxyacyl-CoA dehydrogenase / enoyl-CoA hydratase / 3-hydroxybutyryl-CoA epimerase: yfcX; 3-hydroxyacyl-CoA dehydrogenase / enoyl-CoA hydratase / 3-hydroxybutyryl-CoA epimerase / enoyl-CoA isomerase: fadB.
* Acetoacetate => Acetoacetyl-CoA. ATP + Acetoacetate + CoA <=> AMP + Diphosphate + Acetoacetyl-CoA (R01357, EC 6.2.1.16). Catalysed by acetoacetyl-CoA synthetase: acs-2 (VCM66_A0788).
* L-Valine <=> 3-Methyl-2-oxobutanoic acid. L-Valine + 2-Oxoglutarate <=> 3-Methyl-2-oxobutanoic acid + L-Glutamate (R01214, EC 2.6.1.42). Catalysed by branched-chain amino acid aminotransferase: ilvE.
* L-Isoleucine <=> (S)-3-Methyl-2-oxopentanoic acid. L-Isoleucine + 2-Oxoglutarate <=> (S)-3-Methyl-2-oxopentanoic acid + L-Glutamate (R02199, EC 2.6.1.42). Catalysed by branched-chain amino acid aminotransferase: ilvE.

Name of this pathway: Valine, leucine and isoleucine degradation - Vibrio cholerae O1 M66-2
KEGG pathway vcm00280
Class: Metabolism > Amino acid metabolism
